SRR9275343.asm1 (Gibbons-Lab/2021_microbiome_course_data): Valine, leucine, and isoleucine metabolism
Organism: an organism or community that the file does not name
18 reactions and 16 genes.
The model file names no subsystems; reactions are grouped by the subsystem or pathway that their identifiers have in BiGG, VMH, KEGG or MetaCyc, so a group may be only a fragment of its pathway.

- (R)-2,3-Dihydroxy-3-methylbutanoate → 3-Methyl-2-oxobutanoate + H2O in the cytosol. Dihydroxy-acid dehydratase (2,3-dihydroxy-3-methylbutanoate) (EC 4.2.1.9), encoded by k79_61_294.
- 3-Methyl-2-oxobutanoate + Acetyl-CoA + H2O → 3-Carboxy-3-hydroxy-4-methylpentanoate + Coenzyme A + H+ in the cytosol. 2-isopropylmalate synthase (EC 2.3.3.13), encoded by k79_63_242.
- 2-Isopropylmaleate + H2O ⇌ 3-Carboxy-3-hydroxy-4-methylpentanoate in the cytosol. 2-isopropylmalate hydratase (EC 4.2.1.33), encoded by k79_63_210 or k79_63_211 or (k79_63_210 and k79_63_211).
- 2-Oxoglutarate + L-Valine ⇌ 3-Methyl-2-oxobutanoate + L-Glutamate in the cytosol. Valine transaminase (EC 2.6.1.42, 2.6.1.6), encoded by k79_61_70.
- 3-Methyl-2-oxobutanoate + L-Alanine ⇌ Pyruvate + L-Valine in the cytosol. Valine-pyruvate aminotransferase (EC 2.6.1.66), encoded by k79_45_24.
- 2-Oxobutanoate + H+ + Pyruvate → (S)-2-Aceto-2-hydroxybutanoate + CO2 in the cytosol. 2-aceto-2-hydroxybutanoate synthase (EC 2.2.1.6), encoded by k79_63_169 or k79_63_170 or (k79_63_169 and k79_63_170).
- (S)-2-Aceto-2-hydroxybutanoate + H+ + Nicotinamide adenine dinucleotide phosphate - reduced ⇌ (R)-2,3-Dihydroxy-3-methylpentanoate + Nicotinamide adenine dinucleotide phosphate in the cytosol. Ketol-acid reductoisomerase (2-Acetolactate) (EC 1.1.1.86), encoded by k79_5_140 or k79_5_141.
- (R)-2,3-Dihydroxy-3-methylpentanoate → (S)-3-Methyl-2-oxopentanoate + H2O in the cytosol. Dihydroxy-acid dehydratase (2,3-dihydroxy-3-methylpentanoate) (EC 4.2.1.9), encoded by k79_61_294.
- 2-Oxoglutarate + L-Isoleucine ⇌ (S)-3-Methyl-2-oxopentanoate + L-Glutamate in the cytosol. Isoleucine transaminase (EC 2.6.1.42), encoded by k79_5_133 or k79_61_70.
- 2-Oxoglutarate + L-Leucine ⇌ 4-Methyl-2-oxopentanoate + L-Glutamate in the cytosol. Leucine transaminase (EC 2.6.1.42, 2.6.1.6, 2.6.1.67), encoded by k79_5_133 or k79_61_70.
- H+ + 2 Pyruvate → (S)-2-Acetolactate + CO2 in the cytosol. Acetolactate synthase (EC 2.2.1.6), encoded by k79_63_169 or k79_63_170 or (k79_63_169 and k79_63_170).
- (R)-2,3-Dihydroxy-3-methylbutanoate + Nicotinamide adenine dinucleotide phosphate ⇌ (S)-2-Acetolactate + H+ + Nicotinamide adenine dinucleotide phosphate - reduced in the cytosol. Ketol-acid reductoisomerase (2,3-dihydroxy-3-methylbutanoate) (EC 1.1.1.383, 1.1.1.86), encoded by k79_5_140 or k79_5_141.
- 2 methylbutyraldehyde + Nicotinamide adenine dinucleotide - reduced ⇌ H+ + Isobutanol + Nicotinamide adenine dinucleotide in the cytosol. IBHH, encoded by k79_23_73 or k79_63_72.
- 3-Carboxy-2-hydroxy-4-methylpentanoate + Nicotinamide adenine dinucleotide → 3-Carboxy-4-methyl-2-oxopentanoate + H+ + Nicotinamide adenine dinucleotide - reduced in the cytosol. 3-isopropylmalate dehydrogenase (EC 1.1.1.85), encoded by k79_65_21.
- 3-Carboxy-4-methyl-2-oxopentanoate + H+ → 4-Methyl-2-oxopentanoate + CO2 in the cytosol. 2-Oxo-4-methyl-3-carboxypentanoate decarboxylation (EC 1.1.1.85), encoded by k79_65_21 (can also be spontaneous).
- 3-Carboxy-2-hydroxy-4-methylpentanoate ⇌ 2-Isopropylmaleate + H2O in the cytosol. 3-isopropylmalate dehydratase (EC 4.2.1.33), encoded by k79_63_210 or k79_63_211 or (k79_63_210 and k79_63_211).
- L-Threonine → 2-Oxobutanoate + Ammonium in the cytosol. L-threonine deaminase (EC 4.3.1.19), encoded by k79_41_2 or k79_61_168 or k79_63_169 or k79_63_170.
- 2-Oxobutanoate + Hydroxy ethyl Thiamin diphosphate → (S)-2-Aceto-2-hydroxybutanoate + Thiamine diphosphate in the cytosol. Isoleucine biosynthesi step i, encoded by k79_63_169 or (k79_63_169 and k79_63_170).